Fatty Acid Degradation in an organism or community that the file does not name
Subsystem of iGEL601 (margu2/iGEL604-GEM), a genome-scale metabolic model of an organism or community that the file does not name. It holds 12 reactions and 12 genes.
The model file names no subsystems; reactions are grouped by the subsystem or pathway that their identifiers have in BiGG, VMH, KEGG or MetaCyc, so a group may be only a fragment of its pathway.

reaction | equation | compartment | EC | gene rule | PMID
R00238: acetyl-CoA:acetyl-CoA C-acetyltransferase | 2 Acetyl-CoA ⇌ CoA + Acetoacetyl-CoA | several | - | IB49_09535 or IB49_01860 or IB49_07135 or IB49_05740 | -
R01279: palmitoyl-CoA:electron-transfer flavoprotein 2,3-oxidoreductase | FADH2 + trans-Hexadec-2-enoyl-CoA → FAD + H+ + Palmitoyl-CoA | several | - | IB49_16825 or IB49_15415 or IB49_05755 | -
R03026: (S)-3-hydroxybutanoyl-CoA hydro-lyase | (S)-3-Hydroxybutanoyl-CoA ⇌ H2O + Crotonoyl-CoA | several | - | IB49_09530 or IB49_18375 or IB49_05315 | -
R01175: butanoyl-CoA:electron-transfer flavoprotein 2,3-oxidoreductase | Crotonoyl-CoA + FADH2 → FAD + H+ + Butanoyl-CoA | several | - | IB49_09520 or IB49_15415 or IB49_05755 | -
R02487: glutaryl-CoA:electron-transfer flavoprotein 2,3-oxidoreductase (decarboxylating) | CO2 + Crotonoyl-CoA + FADH2 → FAD + 2 H+ + Glutaryl-CoA | several | - | IB49_12835 | -
R03276: (S)-3-Hydroxybutanoyl-CoA 3-epimerase | (S)-3-Hydroxybutanoyl-CoA ⇌ (R)-3-Hydroxybutanoyl-CoA | several | - | IB49_09530 | -
R03777: octanoyl-CoA:electron-transfer flavoprotein 2-oxidoreductase | FADH2 + trans-Oct-2-enoyl-CoA → FAD + H+ + Octanoyl-CoA | several | - | IB49_16825 or IB49_15415 or IB49_05755 | -
R03857: lauroyl-CoA:electron-transfer flavoprotein 2,3-oxidoreductase | FADH2 + 2-trans-Dodecenoyl-CoA → FAD + H+ + Lauroyl-CoA | several | - | IB49_16825 or IB49_15415 or IB49_05755 | -
R03990: tetradecanoyl-CoA:electron-transfer flavoprotein 2,3-oxidoreductase | FADH2 + trans-Tetradec-2-enoyl-CoA → FAD + H+ + Tetradecanoyl-CoA | several | - | IB49_16825 or IB49_15415 or IB49_05755 | -
R04751: hexanoyl-CoA:electron-transfer flavoprotein 2,3-oxidoreductase | FADH2 + trans-Hex-2-enoyl-CoA → FAD + H+ + Hexanoyl-CoA | several | - | IB49_09520 or IB49_16825 or IB49_15415 or IB49_05755 | -
R04754: decanoyl-CoA:electron-transfer flavoprotein 2,3-oxidoreductase | FADH2 + trans-Dec-2-enoyl-CoA → FAD + H+ + Decanoyl-CoA | several | - | IB49_16825 or IB49_15415 or IB49_05755 | -
R04756: cis,cis-3,6-Dodecadienoyl-CoA delta3-cis-delta2-trans-isomerase | cis,cis-3,6-Dodecadienoyl-CoA ⇌ trans,cis-Lauro-2,6-dienoyl-CoA | several | - | IB49_09530 | -

Genes: IB49_09535, IB49_01860, IB49_07135, IB49_05740, IB49_09520, IB49_15415, IB49_05755, IB49_16825, IB49_12835, IB49_09530, IB49_18375, IB49_05315